Lactobacillus delbrueckii subsp. bulgaricus CNCM I-1632 (Tjmoutinho/Lactobacillus), a genome-scale metabolic model of Lactobacillus delbrueckii subsp. bulgaricus: subsystems with one or two reactions
The model file names no subsystems; reactions are grouped by the subsystem or pathway that their identifiers have in BiGG, VMH, KEGG or MetaCyc, so a group may be only a fragment of its pathway.

Limonene and pinene degradation
- H2O + NAD + trans-2-Methyl-5-isopropylhexa-2,5-dienal ⇌ NADH + 2 H+ + trans-2-Methyl-5-isopropylhexa-2,5-dienoic acid in the cytosol. trans-2-Methyl-5-isopropylhexa-2,5-dienal dehydrogenase (EC 1.2.1.-), encoded by 1042399_._3_._peg_._227.
- H2O + NAD + cis-2-Methyl-5-isopropylhexa-2,5-dienal ⇌ NADH + 2 H+ + cis-2-Methyl-5-isopropylhexa-2,5-dienoic acid in the cytosol. cis-2-Methyl-5-isopropylhexa-2,5-dienal dehydrogenase (EC 1.2.1.-), encoded by 1042399_._3_._peg_._227.

S-adenosyl-L-methionine cycle I
- S-Ribosylhomocysteine → Homocysteine + 4-5-dihydroxy-2-3-pentanedione in the cytosol. S-ribosylhomocysteine lyase (EC 4.4.1.21), encoded by 1042399_._3_._peg_._1081 or 1042399_._3_._peg_._250.

Methane metabolism
- ATP + D-fructose-6-phosphate ⇌ ADP + H+ + D-fructose-1,6-bisphosphate in the cytosol. ATP:D-fructose-6-phosphate 1-phosphotransferase (EC 2.7.1.11), encoded by (1042399_._3_._peg_._1698 or 1042399_._3_._peg_._825) or (1042399_._3_._peg_._1657 or 1042399_._3_._peg_._1658).
- D-fructose-1,6-bisphosphate ⇌ Glycerone-phosphate + Glyceraldehyde3-phosphate in the cytosol. D-fructose-1,6-bisphosphate D-glyceraldehyde-3-phosphate-lyase (glycerone-phosphate-forming) (EC 4.1.2.13), encoded by 1042399_._3_._peg_._1017.

homospermidine biosynthesis
- Putrescine + Spermidine ⇌ 1,3-Propanediamine + Homospermidine in the cytosol. Spermidine:putrescine 4-aminobutyltransferase (propane-1,3-diamine-forming) (EC 2.5.1.44, 2.5.1.45), encoded by 1042399_._3_._peg_._153.

(aminomethyl)phosphonate degradation
- H2O + PPi → 2 Phosphate + H+ in the cytosol. diphosphate phosphohydrolase (EC 3.6.1.1), encoded by 1042399_._3_._peg_._974.

Tropane, piperidine and pyridine alkaloid biosynthesis
- 2 Putrescine ⇌ NH3 + Homospermidine in the cytosol. Putrescine:putrescine 4-aminobutyltransferase (ammonia-forming) (EC 2.5.1.44), encoded by 1042399_._3_._peg_._153.

beta-Alanine metabolism
- H2O + N-Acetyl-beta-alanine ⇌ Acetate + beta-Alanine in the cytosol. N-Acetyl-beta-alanine amidohydrolase (EC 3.5.1.21), encoded by 1042399_._3_._peg_._1520.
- beta-Alanyl-CoA ⇌ NH3 + Acrylyl-CoA in the cytosol. beta-alanyl-CoA ammonia-lyase (acryloyl-CoA-forming) (EC 4.3.1.6), encoded by 1042399_._3_._peg_._854.

Phosphonate and phosphinate metabolism
- CTP + Ciliatine ⇌ PPi + H+ + CMPciliatine in the cytosol. CTP:ethanolamine-phosphate cytidylyltransferase (EC 2.7.7.14), encoded by 1042399_._3_._peg_._40.

Phenylalanine, tyrosine and tryptophan biosynthesis
- ATP + Shikimate ⇌ ADP + H+ + 3-phosphoshikimate in the cytosol. ATP:shikimate 3-phosphotransferase (EC 2.7.1.71), encoded by 1042399_._3_._peg_._1010.
- NADP + Shikimate ⇌ NADPH + H+ + 3-Dehydroshikimate in the cytosol. Shikimate:NADP+ 3-oxidoreductase (EC 1.1.1.25, 1.1.1.282), encoded by 1042399_._3_._peg_._1179.

Ascorbate and aldarate metabolism
- D-Mucic acid → H2O + 5-Dehydro-4-deoxy-D-glucarate in the cytosol. galactarate hydro-lyase (5-dehydro-4-deoxy-D-glucarate-forming) (EC 4.2.1.42), encoded by 1042399_._3_._peg_._1035.
- Phosphate + H+ + GDP-L-galactose ⇌ GDP + L-Galactose 1-phosphate in the cytosol. rxn07493 (EC 2.7.7.-, 2.7.7.69), encoded by 1042399_._3_._peg_._286.

Taurine and hypotaurine metabolism
- ATP + Acetate ⇌ ADP + Acetylphosphate in the cytosol. ATP:acetate phosphotransferase (EC 2.7.2.1, 2.7.2.15), encoded by 1042399_._3_._peg_._494.
- Phosphate + Acetyl-CoA ⇌ CoA + Acetylphosphate in the cytosol. acetyl-CoA:phosphate acetyltransferase (EC 2.3.1.8), encoded by 1042399_._3_._peg_._450.

pyruvate fermentation to opines
- H2O + NAD + beta-Alanopine ⇌ NADH + Pyruvate + H+ + beta-Alanine in the cytosol. N-(D-1-carboxyethyl)-beta-alanine:NAD+ oxidoreductase (beta-alanine-forming) (EC 1.5.1.26), encoded by 1042399_._3_._peg_._598.

Phenylalanine metabolism
- NAD + CoA + Acetaldehyde ⇌ NADH + Acetyl-CoA + H+ in the cytosol. acetaldehyde:NAD+ oxidoreductase (CoA-acetylating) (EC 1.2.1.10), encoded by 1042399_._3_._peg_._1717 or 1042399_._3_._peg_._899 or 1042399_._3_._peg_._900 or 1042399_._3_._peg_._901.
- L-Phenylalanine + H+ → CO2 + Phenethylamine in the cytosol. L-phenylalanine carboxy-lyase (phenylethylamine-forming) (EC 4.1.1.28, 4.1.1.53), encoded by 1042399_._3_._peg_._1373.

Fatty Acid Degradation
- 2 Acetyl-CoA ⇌ CoA + Acetoacetyl-CoA in the cytosol. Acetyl-CoA:acetyl-CoA C-acetyltransferase (EC 2.3.1.9), encoded by 1042399_._3_._peg_._868 or 1042399_._3_._peg_._868.
- NAD + 1-Alcohol ⇌ NADH + H+ + RCHO in the cytosol. primary_alcohol:NAD+ oxidoreductase (EC 1.1.1.1, 1.1.1.71), encoded by 1042399_._3_._peg_._1717 or 1042399_._3_._peg_._899 or 1042399_._3_._peg_._900 or 1042399_._3_._peg_._901.

poly(ribitol phosphate) wall teichoic acid biosynthesis I (B. subtilis)
- UDP-N-acetyl-D-mannosamine + Undecaprenyl diphospho N-acetyl-glucosamine ⇌ UDP + N-Acetyl-beta-D-mannosaminyl-1,4-N-acetyl-D- glucosaminyldiphosphoundecaprenol in the cytosol. UDP-N-acetyl-D-mannosamine:N-acetyl-beta-D-glucosaminyldiphosphoundecaprenol beta-1,4-N-acetylmannosaminyltransferase (EC 2.4.1.187), encoded by 1042399_._3_._peg_._1332.

Steroid biosynthesis
- S-Adenosyl-L-methionine + Cycloartenol ⇌ S-Adenosyl-homocysteine + H+ + 24-Methylenecycloartanol in the cytosol. rxn07312 (EC 2.1.1.41), encoded by 1042399_._3_._peg_._597.
- S-Adenosyl-L-methionine + Zymosterol ⇌ S-Adenosyl-homocysteine + H+ + Fecosterol in the cytosol. S-Adenosyl-L-methionine:zymosterol C-methyltransferase (EC 2.1.1.41), encoded by 1042399_._3_._peg_._597.

fructan biosynthesis
- 2 Sucrose ⇌ D-Glucose + 1F-beta-D-Fructosylsucrose in the cytosol. sucrose:sucrose 1'-beta-D-fructosyltransferase (EC 2.4.1.99), encoded by 1042399_._3_._peg_._645.

glycerol degradation I
- Glycerol [cytosol] ⇌ Glycerol [extracellular]. glycerol transport in/out via diffusion reversible, encoded by 1042399_._3_._peg_._618.

citrate lyase activation
- ATP + Dephospho-CoA ⇌ Adenine + 2'-(5''-triphosphoribosyl)-3'-dephospho-CoA in the cytosol. ATP:3'-dephospho-CoA 5-triphosphoribosyltransferase (EC 2.4.2.52, 2.7.8.25), encoded by 1042399_._3_._peg_._511.

Clavulanic acid biosynthesis
- L-Arginine + Glyceraldehyde3-phosphate ⇌ Phosphate + H+ + L-N2-(2-Carboxyethyl)arginine in the cytosol. rxn03762 (EC 2.5.1.66), encoded by 1042399_._3_._peg_._1243.

Carbon fixation in photosynthetic organisms
- Sedoheptulose 1,7-bisphosphate ⇌ Glycerone-phosphate + D-Erythrose4-phosphate in the cytosol. Sedoheptulose 1,7-bisphosphate D-glyceraldehyde-3-phosphate-lyase (EC 4.1.2.-, 4.1.2.13), encoded by 1042399_._3_._peg_._1017.
- Phosphate + D-fructose-6-phosphate → H2O + Acetylphosphate + D-Erythrose4-phosphate in the cytosol. D-fructose-6-phosphate D-erythrose-4-phosphate-lyase (adding phosphate; acetyl-phosphate-forming) (EC 4.1.2.22), encoded by 1042399_._3_._peg_._347.

Synthesis and degradation of ketone bodies
- H2O + Acetyl-CoA + Acetoacetyl-CoA → CoA + H+ + HMG-CoA in the cytosol. acetyl-CoA:acetoacetyl-CoA C-acetyltransferase (thioester-hydrolysing, carboxymethyl-forming) (EC 2.3.3.10, 4.1.3.5), encoded by 1042399_._3_._peg_._870.

Ether lipid metabolism
- CMP + 2 H+ + Plasmenylethanolamine ⇌ CDPethanolamine + 1-Alkenyl-2-acylglycerol in the cytosol. rxn07261 (EC 2.7.8.1), encoded by 1042399_._3_._peg_._548.
- CDPethanolamine + 1-Alkyl-2-acylglycerol ⇌ CMP + 2 H+ + 1-Alkyl-2-acylglycerophosphoethanolamine in the cytosol. CDPethanolamine:1-alkyl-2-acylglycerol ethanolaminephosphotransferase (EC 2.7.8.1), encoded by 1042399_._3_._peg_._548.

succinoglycan biosynthesis
- UDP-galactose + Undecaprenylphosphate ⇌ UMP + alpha-D-Galactosyl-diphosphoundecaprenol in the cytosol. UDP galactose:undecaprenyl-phosphate galactose phosphotransferase (EC 2.7.8.6), encoded by 1042399_._3_._peg_._1199 or 1042399_._3_._peg_._1466.

superpathway of chorismate metabolism
- H2O + GTP → Formate + H+ + 7,8-Dihydroneopterin 3'-triphosphate in the cytosol. GTP 7,8-8,9-dihydrolase (EC 3.5.4.16), encoded by 1042399_._3_._peg_._1482 or 1042399_._3_._peg_._1672.
- 1-4-Dihydroxy-2-naphthoate + Farnesylfarnesylgeraniol → CO2 + PPi + 2-Demethylmenaquinol 8 in the cytosol. 1,4-dihydroxy-2-naphthoate octaprenyltransferase (EC 2.5.1.74), no gene assigned.

Polycyclic aromatic hydrocarbon degradation
- H2O + NAD + 1-Hydroxy-2-naphthaldehyde ⇌ NADH + 2 H+ + 1-Hydroxy-2-naphthoate in the cytosol. rxn03921 (EC 1.2.1.-), encoded by 1042399_._3_._peg_._227.
- H2O + NAD + o-Formylbenzoic acid ⇌ NADH + 2 H+ + Phthalate in the cytosol. 2-formylbenzoate:NAD+ oxidoreductase (EC 1.2.1.78), encoded by 1042399_._3_._peg_._227.

Lysine degradation
- 2-Oxo-6-aminocaproate → H2O + H+ + delta1-Piperideine-2-carboxylate in the cytosol. 6-Amino-2-oxohexanoate cyclation, no gene assigned.

Flavone and flavonol biosynthesis
- S-Adenosyl-L-methionine + Apigenin ⇌ S-Adenosyl-homocysteine + H+ + Acacetin in the cytosol. S-Adenosyl-L-methionine:5,7,4'-trihydroxyflavone 4'-O-methyltransferase (EC 2.1.1.75), encoded by 1042399_._3_._peg_._1688.

Butanoate metabolism
- ACTN ⇌ (S)-Acetoin in the cytosol. (R)-Acetoin racemase (EC 5.1.2.4), encoded by 1042399_._3_._peg_._343.

rubber biosynthesis
- Isopentenyldiphosphate + Farnesyldiphosphate → PPi + H+ + trans,trans,cis-Geranylgeranyl diphosphate in the cytosol. Farnesyl diphosphate:Isopentenyl diphosphate farnesyl cistransferase (EC 2.5.1.-), encoded by 1042399_._3_._peg_._234.

Nitrogen metabolism
- H2O + NADP + Nitrite ⇌ NADPH + H+ + Nitrate in the cytosol. nitrite:NADP+ oxidoreductase (EC 1.7.1.2, 1.7.1.3), encoded by 1042399_._3_._peg_._674.

sophoraflavanone G biosynthesis
- DMAPP + Leachianone G ⇌ PPi + H+ + Sophoraflavanone G in the cytosol. dimethylallyl-diphosphate:leachianone-G 2''-dimethylallyltransferase (EC 2.5.1.71), encoded by 1042399_._3_._peg_._990.

heterolactic fermentation
- NAD + 6-Phospho-D-gluconate ⇌ NADH + CO2 + D-Ribulose5-phosphate in the cytosol. rxn11040 (EC 1.1.1.343, 1.1.1.44), encoded by 1042399_._3_._peg_._1642.

ATP biosynthesis
- ADP [cytosol] + Phosphate [cytosol] + 4 H+ [extracellular] ⇌ H2O [cytosol] + ATP [cytosol] + 3 H+ [cytosol]. F(1)-ATPase (EC 3.6.3.14, 7.1.2.2), encoded by 1042399_._3_._peg_._515 and 1042399_._3_._peg_._516 and 1042399_._3_._peg_._517 and 1042399_._3_._peg_._518 and 1042399_._3_._peg_._519.

D-Alanine metabolism
- L-Alanine ⇌ D-Alanine in the cytosol. alanine racemase (EC 5.1.1.1), encoded by 1042399_._3_._peg_._1248 or 1042399_._3_._peg_._1433.
- ATP + 2 D-Alanine → ADP + Phosphate + H+ + Ala-Ala in the cytosol. D-AlanineD-Alanine ligase (ADP-forming) (EC 6.3.2.4), no gene assigned.

Citrate cycle (TCA cycle)
- L-Malate ⇌ H2O + Fumarate in the cytosol. (S)-malate hydro-lyase (fumarate-forming) (EC 4.2.1.2), encoded by 1042399_._3_._peg_._1107.

Lipopolysaccharide biosynthesis
- CTP + KDO → PPi + H+ + CMP-KDO in the cytosol. CTP:3-deoxy-D-manno-octulosonate cytidylyltransferase (EC 2.7.7.38), encoded by 1042399_._3_._peg_._235.

superpathway of methylglyoxal degradation
- D-Lactate + Ubiquinone-8 → Pyruvate + Ubiquinol-8 in the cytosol. D-lactate dehydrogenase (EC 1.1.-.-, 1.1.2.4, 1.1.5.-), encoded by 1042399_._3_._peg_._1075 or 1042399_._3_._peg_._1454 or 1042399_._3_._peg_._754.

lactose degradation II
- H2O + 3-Ketolactose ⇌ beta-D-Glucose + 3-Keto-beta-D-galactose in the cytosol. 3-Ketolactose galactohydrolase (EC 3.2.1.23), encoded by 1042399_._3_._peg_._747.

Carotenoid biosynthesis
- Violaxanthin ⇌ Neoxanthin in the cytosol. violaxanthin-neoxanthin isomerase (epoxide-opening) (EC 5.3.99.9), encoded by 1042399_._3_._peg_._101 or 1042399_._3_._peg_._1488 or 1042399_._3_._peg_._1629.
- 9'-cis-Neoxanthin ⇌ 9-cis-Violaxanthin in the cytosol. violaxanthin-neoxanthin isomerase (epoxide-opening) (EC 5.3.99.9), encoded by 1042399_._3_._peg_._101 or 1042399_._3_._peg_._1488 or 1042399_._3_._peg_._1629.

Cyanoamino acid metabolism
- (Z)-Phenylacetaldehyde oxime ⇌ H2O + Benzyl cyanide in the cytosol. (Z)-phenylacetaldehyde-oxime hydro-lyase (EC 4.99.1.7), encoded by 1042399_._3_._peg_._1248.

Metabolism of xenobiotics by cytochrome P450
- NADH + H+ + Chloral hydrate ⇌ H2O + NAD + Trichloroethanol in the cytosol. Trichloroethanol:NAD+ oxidoreductase (EC 1.1.1.1), encoded by 1042399_._3_._peg_._1717 or 1042399_._3_._peg_._899 or 1042399_._3_._peg_._900 or 1042399_._3_._peg_._901.

Glycosphingolipid biosynthesis - ganglio series
- CMP-N-acetylneuraminate + GM3 ⇌ CMP + H+ + GD3 in the cytosol. CMP-N-acetylneuraminate:alpha-N-acetylneuraminyl-2,3-beta-D-galactoside alpha-2,8-N-acetylneuraminyltransferase (EC 2.4.99.8), encoded by 1042399_._3_._peg_._164.
- H2O + GM1 ⇌ Galactose + GM2 in the cytosol. D-Galactosyl-N-acetyl-D-galactosaminyl-(N-acetylneuraminyl)-D- galactosyl-D-glucosylceramide galactohydrolase (EC 3.2.1.23), encoded by 1042399_._3_._peg_._747.

L-methionine salvage from L-homocysteine
- Homocysteine + S-Methyl-L-methionine ⇌ 2 L-Methionine + H+ in the cytosol. S-methylmethionine homocysteine transmethylase (EC 2.1.1.10), encoded by 1042399_._3_._peg_._652 or 1042399_._3_._peg_._699 or 1042399_._3_._peg_._700.

Zeatin biosynthesis
- ATP + DMAPP ⇌ PPi + H+ + Isopentenyl-ATP in the cytosol. 2-Isopentenyl-diphosphate:ATP delta2-isopentenyltransferase (EC 2.5.1.-, 2.5.1.112), encoded by 1042399_._3_._peg_._1480.
- ADP + DMAPP ⇌ PPi + H+ + Isopentenyl-ADP in the cytosol. 2-Isopentenyl-diphosphate:ADP delta2-isopentenyltransferase (EC 2.5.1.-, 2.5.1.112), encoded by 1042399_._3_._peg_._1480.

vicianin bioactivation
- Mandelonitrile + Vicianose ⇌ H2O + (R)-Vicianin in the cytosol. rxn02604 (EC 3.2.1.119), encoded by 1042399_._3_._peg_._1591 or 1042399_._3_._peg_._1592.

L-lysine biosynthesis V
- NADPH + H+ + N2-Acetyl-L-aminoadipyl-delta-phosphate → NADP + Phosphate + N2-Acetyl-L-aminoadipate semialdehyde in the cytosol. rxn04658 (EC 1.2.1.-), encoded by 1042399_._3_._peg_._227.

Drug metabolism - other enzymes
- PRPP + 5-FU ⇌ PPi + 5-Fluorouridine monophosphate in the cytosol. 5-fluorouridine monophosphate:diphosphate phospho-alpha-D-ribosyl-transferase (EC 2.4.2.10), encoded by 1042399_._3_._peg_._146.
- H2O + H+ + 5'-Deoxy-5-fluorocytidine ⇌ NH3 + Doxifluridine in the cytosol. 5'-deoxy-5-fluorocytidine aminohydrolase (EC 3.5.4.5), encoded by 1042399_._3_._peg_._161.

C5-Branched dibasic acid metabolism
- CO2 + 2-Oxobutyrate ⇌ H+ + Methyloxaloacetate in the cytosol. methyloxaloacetate carboxy-lyase (2-oxobutanoate-forming) (EC 4.1.1.3), encoded by 1042399_._3_._peg_._977.

sedoheptulose bisphosphate bypass
- ATP + Sedoheptulose7-phosphate ⇌ ADP + H+ + Sedoheptulose 1,7-bisphosphate in the cytosol. ATP:Sedoheptulose 7-phosphate 1-phosphotransferase (EC 2.7.1.11), encoded by (1042399_._3_._peg_._1698 or 1042399_._3_._peg_._825) or (1042399_._3_._peg_._1657 or 1042399_._3_._peg_._1658).

pentose phosphate pathway (oxidative branch) I
- NADP + D-glucose-6-phosphate ⇌ NADPH + H+ + 6-phospho-D-glucono-1-5-lactone in the cytosol. D-glucose-6-phosphate:NADP+ 1-oxidoreductase (EC 1.1.1.363, 1.1.1.49), encoded by 1042399_._3_._peg_._718.

Benzoate degradation
- 2-Hydroxymuconate → 4-Oxalocrotonate in the cytosol. 4-oxalocrotonate tautomerase (EC 5.3.2.-, 5.3.2.6), encoded by 1042399_._3_._peg_._1808.
- H2O + NADP + CO2 + Quinol → NADPH + O2 + 2 H+ + 4-Hydroxybenzoate in the cytosol. 4-hydroxybenzoate,NADPH:oxygen oxidoreductase (1-hydroxylating, decarboxylating) (EC 1.14.13.64), no gene assigned.

2'-deoxymugineic acid phytosiderophore biosynthesis
- 3 S-Adenosyl-L-methionine ⇌ 4 H+ + 3 5-Methylthioadenosine + Nicotianamine in the cytosol. S-adenosyl-L-methionine:S-adenosyl-L-methionine 3-amino-3-carboxypropyltransferase (EC 2.5.1.43), encoded by 1042399_._3_._peg_._1082.

L-leucine degradation I
- NAD + CoA + 4MOP → NADH + CO2 + Isovaleryl-CoA in the cytosol. 4-methyl-2-oxopentanoate:NAD+ oxidoreductase (CoA-mehtylpropanoylating) (EC 1.2.1.25), no gene assigned.

glycine betaine biosynthesis IV (from glycine)
- S-Adenosyl-homocysteine + H+ + BET → S-Adenosyl-L-methionine + Dimethylglycine in the cytosol. S-adenosyl-L-methionine:N,N-dimethylglycine N-methyltransferase (EC 2.1.1.-, 2.1.1.157, 2.1.1.161), no gene assigned.
- S-Adenosyl-homocysteine + H+ + Dimethylglycine → S-Adenosyl-L-methionine + Sarcosine in the cytosol. S-adenosyl-L-methionine:sarcosine N-methyltransferase (EC 2.1.1.-, 2.1.1.156, 2.1.1.157), no gene assigned.

L-isoleucine degradation I
- NAD + CoA + 3MOP → NADH + CO2 + 2-Methylbutyryl-CoA in the cytosol. (S)-3-methyl-2-oxopentanoate:NAD+ 2-oxidoreductase (CoA-methylbutanoylating) (EC 1.2.1.-, 1.2.1.25), no gene assigned.

enterobacterial common antigen biosynthesis
- UDP-N-acetylglucosamine + Undecaprenylphosphate → UMP + Undecaprenyl diphospho N-acetyl-glucosamine in the cytosol. UDP-N-acetyl-D-glucosamine:undecaprenyl-phosphate N-acetyl-D-glucosamine phosphotransferase (EC 2.7.8.33), no gene assigned.

trehalose biosynthesis I
- UDP + Trehalose 6-phosphate → UDP-glucose + D-glucose-6-phosphate in the cytosol. UDPglucose:D-glucose-6-phosphate 1-alpha-D-glucosyltransferase (EC 2.4.1.15), no gene assigned.